CO2 transport in an organism or community that the file does not name
Subsystem of C4GEM_v3 (hageman/DigiGEM), a genome-scale metabolic model of an organism or community that the file does not name. It holds 1 reaction.

Boundary reactions, cytosol, enters the system: CO2.